Sco4: Exchange and demand reactions
Organism: Streptomyces coelicolor A3(2)
8 reactions.

Boundary reactions, cytoplasm, leaves the system: 2-methylisoborneol; albaflavenone; desferrioxamine E; 3,3'-biflaviolin; 3,8'-biflaviolin; (-)-geosmin; acetone; adenosyl hopane.